One subsystem of KBase model GCF_000218625.1, a genome-scale metabolic model of Flexistipes sinusarabici DSM 4947: 18 reactions and 12 genes.
The model file names no subsystems; reactions are grouped by the subsystem or pathway that their identifiers have in BiGG, VMH, KEGG or MetaCyc, so a group may be only a fragment of its pathway.

1. phosphoenolpyruvate:D-arabinose-5-phosphate C-(1-carboxyvinyl)transferase (phosphate-hydrolysing, 2-carboxy-2-oxoethyl-forming), EC 2.5.1.55, 4.1.2.16
   H2O + Phosphoenolpyruvate + D-Arabinose5-phosphate -> Phosphate + 3-Deoxy-D-manno-octulosonate8-phosphate  (cytosol)
   Genes: FLEXSI_RS04935

2. 3-Deoxy-D-manno-octulosonate-8-phosphate 8-phosphohydrolase, EC 3.1.3.45
   H2O + 3-Deoxy-D-manno-octulosonate8-phosphate -> Phosphate + KDO  (cytosol)
   Genes: FLEXSI_RS04945

3. CTP:3-deoxy-D-manno-octulosonate cytidylyltransferase, EC 2.7.7.38
   CTP + KDO -> PPi + H+ + CMP-KDO  (cytosol)
   Genes: FLEXSI_RS04925

4. CMP-3-deoxy-D-manno-oct-2-ulosonate:(KDO)-lipid IVA 3-deoxy-D-manno-oct-2-ulosonate transferase, EC 2.4.99.13
   CMP-KDO + KDO-lipid IV(A) <-> CMP + H+ + kdo2-lipid iva  (cytosol)
   Genes: FLEXSI_RS10495

5. Endotoxin Synthesis (lauroyl transferase), EC 2.3.1.-, 2.3.1.241
   kdo2-lipid iva + Dodecanoyl-ACP -> Lauroyl-KDO2-lipid IV(A) + ACP  (cytosol)

6. Endotoxin Synthesis (myristoyl transferase), EC 2.3.1.-
   Lauroyl-KDO2-lipid IV(A) + Myristoyl-ACP -> kdo2-lipid a + ACP  (cytosol)

7. CMP-3-deoxy-D-manno-oct-2-ulosonate:lipid IVA 3-deoxy-D-manno-oct-2-ulosonate transferase, EC 2.4.99.12
   CMP-KDO + Lipid IV(A) <-> CMP + H+ + KDO-lipid IV(A)  (cytosol)
   Genes: FLEXSI_RS10495

8. (R)-3-Hydroxytetradecanoly-[acyl-carrier-protein]:UDP-N-acetyl-glucosamine 3-O-(3-hydroxytetradecanoyl)transferase, EC 2.3.1.129
   UDP-N-acetylglucosamine + H+ + HMA -> UDP-3-O-(beta-hydroxymyristoyl)-N-acetylglucosamine + ACP  (cytosol)
   Genes: FLEXSI_RS09880

9. UDP-3-O-[(3R)-3-hydroxymyristoyl]-N-acetylglucosamine amidohydrolase, EC 3.5.1.108
   H2O + UDP-3-O-(beta-hydroxymyristoyl)-N-acetylglucosamine <-> Acetate + UDP-3-O-(beta-hydroxymyristoyl)-D-glucosamine  (cytosol)
   Genes: FLEXSI_RS10955

10. (3R)-3-hydroxymyristoyl-[acyl-carrier protein]:UDP-3-O-[(3R)-3-hydroxymyristoyl]-alpha-D-glucosamine N-acetyltransferase, EC 2.3.1.191
   UDP-3-O-(beta-hydroxymyristoyl)-D-glucosamine + HMA -> UDP-2,3-bis(3-hydroxytetradecanoyl)glucosamine + ACP  (cytosol)
   Genes: FLEXSI_RS09890

11. UDP-2,3-bis(3-hydroxytetradecanoyl)glucosamine:2,3-bis-(3-hydroxytetradecanoyl)-alpha-D-glucosaminyl-1-phosphate 2,3-bis(3-hydroxytetradecanoyl)-glucosaminyltransferase, EC 2.4.1.182
   UDP-2,3-bis(3-hydroxytetradecanoyl)glucosamine + Lipid X <-> UDP + Lipid A disaccharide  (cytosol)
   Genes: FLEXSI_RS01320 and FLEXSI_RS02570

12. ATP:2,3,2',3'-tetrakis(3-hydroxytetradecanoyl)-D-glucosaminyl-beta-D-1,6-glucosaminyl-alpha-phosphate 4-O'-phosphotransferase, EC 2.7.1.130
   ATP + Lipid A disaccharide <-> ADP + H+ + Lipid IV(A)  (cytosol)
   Genes: FLEXSI_RS03380

13. UDP-2,3-bis[(3R)-3-hydroxymyristoyl]-alpha-D-glucosamine 2,3-bis[(3R)-3-hydroxymyristoyl]-beta-D-glucosaminyl 1-phosphate phosphohydrolase, EC 3.6.1.54
   H2O + UDP-2,3-bis(3-hydroxytetradecanoyl)glucosamine -> 2 H+ + UMP + Lipid X  (cytosol)

14. D-glycero-beta-D-manno-heptose-7-phosphate aldose-ketose-isomerase, EC 5.3.1.28
   Sedoheptulose7-phosphate -> D-Glycero-D-manno-heptose7-phosphate  (cytosol)

15. ATP:D-glycero-beta-D-manno-heptose 7-phosphate 1-phosphotransferase, EC 2.7.1.167
   ATP + D-Glycero-D-manno-heptose7-phosphate -> ADP + H+ + D-Glycero-D-manno-heptose1-7-bisphosphate  (cytosol)

16. D-glycero-beta-D-manno-heptose 1,7-bisphosphate 7-phosphohydrolase, EC 3.1.3.82
   H2O + D-Glycero-D-manno-heptose1-7-bisphosphate -> Phosphate + D-Glycero-D-manno-heptose1-phosphate  (cytosol)
   Genes: FLEXSI_RS10505

17. ATP:D-glycero-beta-D-manno-heptose 1-phosphate adenylyltransferase, EC 2.7.7.70
   ATP + D-Glycero-D-manno-heptose1-phosphate -> PPi + ADP-D-glycero-D-manno-heptose  (cytosol)

18. ADP-D-glycero-D-manno-heptose 6-epimerase, EC 5.1.3.20
   ADP-D-glycero-D-manno-heptose <-> ADP-L-glycero-D-manno-heptose  (cytosol)
   Genes: FLEXSI_RS06005

Subsystem: Lipopolysaccharide biosynthesis